1262943.0 (lanl/friendlyNets): genome-scale metabolic model of Roseburia sp. CAG:197
File 1262943.0.xml in the GitHub repository lanl/friendlyNets.

The model has 969 reactions, 943 metabolites and 571 genes. Metabolites by compartment: cytosol 862, extracellular space 81.
The model file names no subsystems; reactions are grouped by the subsystem or pathway that their identifiers have in BiGG, VMH, KEGG or MetaCyc, so a group may be only a fragment of its pathway.

Subsystems (reactions, genes):
- Reactions with no subsystem: 245, 143
- Transport: 92, 68
- Exchange and demand reactions: 84, 0
- Purine metabolism: 56, 41
- Pyrimidine metabolism: 43, 30
- Porphyrin and chlorophyll metabolism: 34, 24
- Fatty acid biosynthesis: 24, 11
- Phenylalanine, tyrosine and tryptophan biosynthesis: 21, 15
- Arginine and proline metabolism: 18, 18
- Cysteine and methionine metabolism: 15, 16
- Nicotinate and nicotinamide metabolism: 15, 11
- Alanine, aspartate and glutamate metabolism: 14, 22
- Glycine, serine and threonine metabolism: 14, 17
- Lysine biosynthesis: 13, 8
- Pantothenate and CoA biosynthesis: 12, 6
- Thiamine metabolism: 12, 8
- Terpenoid backbone biosynthesis: 12, 8
- Folate biosynthesis: 11, 7
- Glycolysis / Gluconeogenesis: 11, 18
- Galactose metabolism: 11, 10
- Ubiquinone and other terpenoid-quinone biosynthesis: 11, 3
- Histidine metabolism: 10, 10
- Valine, leucine and isoleucine biosynthesis: 10, 9
- Riboflavin metabolism: 9, 5
- One carbon pool by folate: 9, 8
- Starch and sucrose metabolism: 8, 11
- Pentose phosphate pathway: 8, 8
- Amino sugar and nucleotide sugar metabolism: 8, 8
- Peptidoglycan biosynthesis: 7, 5
- Citrate cycle (TCA cycle): 6, 8
- Propanoate metabolism: 6, 8
- Vitamin B6 metabolism: 6, 5
- biotin biosynthesis I: 6, 4
- Streptomycin biosynthesis: 5, 6
- Pyruvate metabolism: 5, 7
- Glycerolipid metabolism: 4, 5
- Carbon fixation in photosynthetic organisms: 4, 5
- Biotin metabolism: 4, 4
- superpathway of chorismate metabolism: 4, 2
- molybdenum cofactor biosynthesis: 4, 4
- Glyoxylate and dicarboxylate metabolism: 3, 7
- Pentose and glucuronate interconversions: 3, 4
- Methane metabolism: 3, 5
- Fructose and mannose metabolism: 3, 5
- Phenylalanine metabolism: 3, 6
- Glycerophospholipid metabolism: 3, 1
- Valine, leucine and isoleucine degradation: 3, 1
- D-Glutamine and D-glutamate metabolism: 3, 3
- ubiquinol-8 biosynthesis (eukaryotic): 3, 0
- glycine biosynthesis II: 3, 0
- Lysine degradation: 2, 1
- Taurine and hypotaurine metabolism: 2, 2
- Sulfur metabolism: 2, 4
- Nitrogen metabolism: 2, 1
- ATP biosynthesis: 2, 18
- adenosylcobalamin biosynthesis II (aerobic): 2, 1
- beta-Alanine metabolism: 2, 2
- long-chain fatty acid activation: 2, 1
- thiazole biosynthesis II (aerobic bacteria): 2, 3
- cyanophycin metabolism: 2, 0
- S-adenosyl-L-methionine cycle I: 1, 1
- (aminomethyl)phosphonate degradation: 1, 1
- poly(ribitol phosphate) wall teichoic acid biosynthesis I (B. subtilis): 1, 1
- L-lysine biosynthesis I: 1, 2
- superpathway of phospholipid biosynthesis I (bacteria): 1, 1
- Aminoacyl-tRNA biosynthesis: 1, 1
- rubber biosynthesis: 1, 2
- glycerol degradation V: 1, 3
- Glutathione metabolism: 1, 2
- Butanoate metabolism: 1, 1
- ophiobolin F biosynthesis: 1, 1
- Selenocompound metabolism: 1, 1
- Benzoate degradation: 1, 1
- Phosphonate and phosphinate metabolism: 1, 1
- D-Alanine metabolism: 1, 1
- Lipopolysaccharide biosynthesis: 1, 3
- 9-decynoate biosynthesis: 1, 3
- sedoheptulose bisphosphate bypass: 1, 2
- thiamine diphosphate biosynthesis I (E. coli): 1, 1
- biotin biosynthesis II: 1, 2
- thiazole biosynthesis I (facultative anaerobic bacteria): 1, 1
- methylerythritol phosphate pathway I: 1, 1
- glycogen degradation I: 1, 2
- Tryptophan metabolism: 1, 0
- L-lysine degradation VII: 1, 0
- enterobacterial common antigen biosynthesis: 1, 0
- trehalose biosynthesis I: 1, 0
- pyridoxal 5'-phosphate biosynthesis II: 1, 0

Biomass reaction biomass: 0.00719528 Mn2+ + 0.0251172 Phosphatidylglycerol dioctadecanoyl + 0.00309563 Stearoyllipoteichoic acid (n=24), linked, unsubstituted + 0.00309563 Stearoyllipoteichoic acid (n=24), linked, glucose substituted + 0.00719528 Heme + 0.0251172 Stearoylcardiolipin (B. subtilis) + 0.00309563 Stearoyllipoteichoic acid (n=24), linked, N-acetyl-D-glucosamine + 0.00309563 tcam + 0.00719528 GSH + 0.00309563 Stearoyllipoteichoic acid (n=24), linked, D-alanine substituted + 0.00719528 Cl- + 0.00719528 2-Demethylmenaquinone 8 + 0.0116907 dGTP + 0.00719528 S-Adenosyl-L-methionine + 0.409331 Glycine + 0.176189 L-Phenylalanine + RNA transcription + Protein biosynthesis + 0.00719528 Siroheme + 0.161028 L-Proline + 0.00719528 Calomide + 0.00719528 Tetrahydrofolate + 0.00719528 FAD + 0.0544956 L-Tryptophan + 0.0151845 TTP + 0.0424026 GTP + 0.00309563 glycerol teichoic acid (n=45), linked, unsubstituted + 0.11104 L-Tyrosine + 0.186842 L-Threonine + 0.267561 L-Alanine + 0.00719528 Sulfate + 0.0261242 CTP + 0.261005 L-Glutamine + 0.0251172 phosphatidylethanolamine dioctadecanoyl + 41.2914 ATP + 0.00719528 NADP + 0.056954 L-Cysteine + 0.00719528 Fe2+ + 0.00719528 BIOT + 0.193398 L-Arginine + 0.00719528 Putrescine + 0.34746 L-Leucine + 0.00719528 UDP-N-acetylglucosamine + 0.00719528 CoA + 0.00719528 ACP + 0.00719528 Spermidine + 0.148326 L-Aspartate + 0.00719528 TPP + 0.00309563 glycerol teichoic acid (n=45), linked, D-ala substituted + 0.00719528 Mg + 0.00309563 Bactoprenyl diphosphate + 0.00719528 NAD + DNA replication + 0.261005 L-Glutamate + 0.00309563 Peptidoglycan polymer (n subunits) + 0.0151845 dATP + 0.00719528 FMN + 0.00719528 Ca2+ + 0.00719528 K+ + 0.216753 L-Serine + 0.00719528 Zn2+ + 0.00719528 Menaquinone 8 + 0.307716 L-Valine + 0.148326 L-Asparagine + 41.257 H+ + 0.0819482 L-Histidine + 0.113498 L-Methionine + 0.0116907 dCTP + 0.00719528 Riboflavin + 0.270429 L-Isoleucine + 0.0282247 UTP + 0.00719528 5-Methyltetrahydrofolate + 0.00719528 fe3 + 0.323695 L-Lysine + 0.00719528 10-Formyltetrahydrofolate + 0.00309563 glycerol teichoic acid (n=45), linked, glucose substituted + 0.00719528 Ubiquinone-8 + 0.00719528 Co2+ + 0.00719528 Cu2+ + 0.00719528 Pyridoxal phosphate => 0.00719528 apo-ACP + 0.00719528 Dimethylbenzimidazole + Biomass + 0.00719528 Cobinamide + 41.2498 Phosphate + 41.257 ADP + 0.0123825 Peptidoglycan polymer (n-1 subunits) + 45.354 H2O + 0.184897 PPi